One subsystem of Automatically generated model for Zebrafish-Skin-dko - Zebrafish-Skin-dko (SimonLammmm/ad-pd-retinoid), a genome-scale metabolic model of an organism or community that the file does not name: 3 reactions.
The model file names no subsystems; reactions are grouped by the subsystem or pathway that their identifiers have in BiGG, VMH, KEGG or MetaCyc, so a group may be only a fragment of its pathway.

1. carbonate hydro-lyase (carbon-dioxide-forming); [cytosol], EC 4.2.1.1
   H+ + Bicarbonate -> H2O + CO2  (cytoplasm)

2. carbonate hydro-lyase (carbon-dioxide-forming); [plasma membrane], EC 4.2.1.1
   H+ + Bicarbonate -> H2O + CO2  (extracellular space)

3. carbonate hydro-lyase (carbon-dioxide-forming); [mitochondria], EC 4.2.1.1
   H+ + Bicarbonate -> H2O + CO2  (mitochondrial matrix)

Subsystem: Nitrogen metabolism